315405.0 (lanl/friendlyNets): ubiquinol-8 biosynthesis (eukaryotic)
Organism: Streptococcus gallolyticus
3 reactions.
The model file names no subsystems; reactions are grouped by the subsystem or pathway that their identifiers have in BiGG, VMH, KEGG or MetaCyc, so a group may be only a fragment of its pathway.

1. RXN-9277 (rxn25474_c0), EC 1.14.13.-
   NADPH + O2 + H+ + 3-Octaprenyl-4-hydroxybenzoate → 3,4-dihydroxy-5-all-trans-octaprenylbenzoate + H2O + NADP  (cytosol)

2. 3-octaprenyl-4,5-dihydroxybenzoate methyltransferase (rxn22114_c0), EC 2.1.1.114
   S-Adenosyl-L-methionine + 3,4-dihydroxy-5-all-trans-octaprenylbenzoate → S-Adenosyl-homocysteine + H+ + 3-(3,7,11,15,19,23-octamethyltetracosa-2,6,10,14,18,22-hexaenyl) -4-hydroxy-5-methoxy-benzoic acid  (cytosol)

3. RXN-9283 (rxn25479_c0), EC 4.1.1.-
   3-(3,7,11,15,19,23-octamethyltetracosa-2,6,10,14,18,22-hexaenyl) -4-hydroxy-5-methoxy-benzoic acid + H+ → CO2 + 2-Octaprenyl-6-methoxyphenol  (cytosol)